# Glycerophospholipid metabolism - Bradyrhizobium genosp. L
KEGG pathway bgk00564
Organism: Bradyrhizobium genosp. L (Prokaryotes > Bacteria > Alphaproteobacteria > Bradyrhizobium)
Derived from the reference map by orthology, which does not show that the pathway is active here.
Class: Metabolism > Lipid metabolism

Phosphatidylcholine (PC) biosynthesis, PE => PC (module M00091, complete in this genome)
1) Phosphatidylethanolamine => Phosphatidyl-N-methylethanolamine. S-Adenosyl-L-methionine + Phosphatidylethanolamine <=> S-Adenosyl-L-homocysteine + Phosphatidyl-N-methylethanolamine (R02056, EC 2.1.1.17). Catalysed by phosphatidylethanolamine/phosphatidyl-N-methylethanolamine N-methyltransferase: IC762_26960, IC762_28755, IC762_00755.
2) Phosphatidyl-N-methylethanolamine => Phosphatidyl-N-dimethylethanolamine. S-Adenosyl-L-methionine + Phosphatidyl-N-methylethanolamine <=> S-Adenosyl-L-homocysteine + Phosphatidyl-N-dimethylethanolamine (R03424, EC 2.1.1.71). Catalysed by phosphatidylethanolamine/phosphatidyl-N-methylethanolamine N-methyltransferase: IC762_26960, IC762_28755, IC762_00755.
3) Phosphatidyl-N-dimethylethanolamine => Phosphatidylcholine. S-Adenosyl-L-methionine + Phosphatidyl-N-dimethylethanolamine <=> S-Adenosyl-L-homocysteine + Phosphatidylcholine (R01320, EC 2.1.1.71). Catalysed by phosphatidylethanolamine/phosphatidyl-N-methylethanolamine N-methyltransferase: IC762_26960, IC762_28755, IC762_00755.

Phosphatidylethanolamine (PE) biosynthesis, PA => PS => PE (module M00093, complete in this genome)
1) Phosphatidate => CDP-diacylglycerol. CTP + Phosphatidate <=> Diphosphate + CDP-diacylglycerol (R01799, EC 2.7.7.41). Catalysed by phosphatidate cytidylyltransferase: IC762_19785.
2) CDP-diacylglycerol => Phosphatidylserine. CDP-diacylglycerol + L-Serine <=> CMP + Phosphatidylserine (R01800, EC 2.7.8.8). Catalysed by CDP-diacylglycerol---serine O-phosphatidyltransferase: pssA (IC762_14570).
3) Phosphatidylserine => Phosphatidylethanolamine. Phosphatidylserine <=> Phosphatidylethanolamine + CO2 (R02055, EC 4.1.1.65). Catalysed by phosphatidylserine decarboxylase: IC762_14565, psd (IC762_26945).

Further reactions
1,2-Diacyl-sn-glycerol => Phosphatidate. ATP + 1,2-Diacyl-sn-glycerol <=> ADP + Phosphatidate (R02240, EC 2.7.1.107). Catalysed by diacylglycerol kinase (ATP): IC762_14515.
Phosphatidylcholine => Choline phosphate + 1,2-Diacyl-sn-glycerol. Phosphatidylcholine + H2O <=> 1,2-Diacyl-sn-glycerol + Choline phosphate (R01312, EC 3.1.4.3). Catalysed by phospholipase C: IC762_21305.
sn-Glycero-3-phosphocholine => sn-Glycerol 3-phosphate + Choline. sn-Glycero-3-phosphocholine + H2O <=> Choline + sn-Glycerol 3-phosphate (R01030, EC 3.1.4.46). Catalysed by glycerophosphoryl diester phosphodiesterase: IC762_27015.
sn-Glycerol 3-phosphate <=> Glycerone phosphate. sn-Glycerol 3-phosphate + NAD+ <=> Glycerone phosphate + NADH + H+ (R00842, EC 1.1.1.94). Catalysed by glycerol-3-phosphate dehydrogenase (NAD(P)+): IC762_01300.
1-Acyl-sn-glycerol 3-phosphate => Phosphatidate. Phosphatidate + CoA <=> 1-Acyl-sn-glycerol 3-phosphate + Acyl-CoA (R02241, EC 2.3.1.51). Catalysed by 1-acyl-sn-glycerol-3-phosphate acyltransferase: IC762_31585.
Glycerone phosphate => sn-Glycerol 1-phosphate. sn-Glycerol 1-phosphate + NAD+ <=> Glycerone phosphate + NADH + H+ (R05679, EC 1.1.1.261). Catalysed by glycerol-1-phosphate dehydrogenase [NAD(P)+]: IC762_11180.
Glycerone phosphate => sn-Glycerol 1-phosphate. sn-Glycerol 1-phosphate + NADP+ <=> Glycerone phosphate + NADPH + H+ (R05680, EC 1.1.1.261). Catalysed by glycerol-1-phosphate dehydrogenase [NAD(P)+]: IC762_11180.
sn-Glycerol 3-phosphate <=> Glycerone phosphate. sn-Glycerol 3-phosphate + NADP+ <=> Glycerone phosphate + NADPH + H+ (R00844, EC 1.1.1.94). Catalysed by glycerol-3-phosphate dehydrogenase (NAD(P)+): IC762_01300.
sn-Glycerol 3-phosphate <=> Glycerone phosphate. sn-Glycerol 3-phosphate + FAD <=> Glycerone phosphate + FADH2 (R00848, EC 1.1.5.3). Catalysed by glycerol-3-phosphate dehydrogenase: glpD (IC762_08400).
sn-Glycerol 3-phosphate => 1-Acyl-sn-glycerol 3-phosphate. Acyl phosphate + sn-Glycerol 3-phosphate <=> 1-Acyl-sn-glycerol 3-phosphate + Orthophosphate (R12241, EC 2.3.1.275). Catalysed by acyl phosphate:glycerol-3-phosphate acyltransferase: plsY (IC762_20895), IC762_22240.
Phosphatidylethanolamine => Ethanolamine phosphate + 1,2-Diacyl-sn-glycerol. Phosphatidylethanolamine + H2O <=> 1,2-Diacyl-sn-glycerol + Ethanolamine phosphate (R02052, EC 3.1.4.3). Catalysed by phospholipase C: IC762_21305.
Ethanolamine <=> Acetaldehyde. Ethanolamine <=> Acetaldehyde + Ammonia (R00749, EC 4.3.1.7). Catalysed by ethanolamine ammonia-lyase large subunit: IC762_11690.
sn-Glycero-3-phosphoethanolamine => Ethanolamine + sn-Glycerol 3-phosphate. sn-Glycero-3-phosphoethanolamine + H2O <=> Ethanolamine + sn-Glycerol 3-phosphate (R01470, EC 3.1.4.46). Catalysed by glycerophosphoryl diester phosphodiesterase: IC762_27015.
2-Acyl-sn-glycero-3-phosphoethanolamine => Phosphatidylethanolamine. Acyl-[acyl-carrier protein] + 2-Acyl-sn-glycero-3-phosphoethanolamine <=> Acyl-carrier protein + Phosphatidylethanolamine (R04864, EC 2.3.1.40). Catalysed by acyl-[acyl-carrier-protein]-phospholipid O-acyltransferase / long-chain-fatty-acid--[acyl-carrier-protein] ligase: IC762_03330.
CDP-diacylglycerol => Phosphatidylglycerophosphate. CDP-diacylglycerol + sn-Glycerol 3-phosphate <=> CMP + Phosphatidylglycerophosphate (R01801, EC 2.7.8.5). Catalysed by CDP-diacylglycerol---glycerol-3-phosphate 3-phosphatidyltransferase: pgsA (IC762_06720).
Phosphatidylglycerol => 1,2-Diacyl-sn-glycerol + 1,2-Diacyl-sn-glycerol. Phosphatidylglycerol + H2O <=> 1,2-Diacyl-sn-glycerol + sn-Glycerol 3-phosphate (R02027, EC 3.1.4.3). Catalysed by phospholipase C: IC762_21305.
CDP-diacylglycerol + Phosphatidylglycerol => Cardiolipin. Phosphatidylglycerol + CDP-diacylglycerol <=> Cardiolipin + CMP (R02030, EC 2.7.8.41). Catalysed by cardiolipin synthase (CMP-forming): IC762_16055.
CDP-diacylglycerol => Phosphatidylcholine. CDP-diacylglycerol + Choline <=> CMP + Phosphatidylcholine (R05794, EC 2.7.8.24). Catalysed by phosphatidylcholine synthase: IC762_18695.

Other genes on the map
IC762_05615: alpha/beta hydrolase [K01048; EC 3.1.1.5]

Modules complete in this genome
Phosphatidylcholine (PC) biosynthesis, PE => PC (M00091)
Phosphatidylethanolamine (PE) biosynthesis, PA => PS => PE (M00093)
